Valine, leucine and isoleucine degradation in Streptococcus sp. HSISB1
Subsystem of 1316409.3 (emmamglass/PATHGENN), a genome-scale metabolic model of Streptococcus sp. HSISB1. It holds 10 reactions and 3 genes.
The model file names no subsystems; reactions are grouped by the subsystem or pathway that their identifiers have in BiGG, VMH, KEGG or MetaCyc, so a group may be only a fragment of its pathway.
Identifiers like dex:HWD60_13890 are KEGG genes, often of other species, which seem to stand in for this genome's matching genes.

1. (S)-3-Hydroxyisobutyryl-CoA hydro-lyase, EC 4.2.1.17
   Methacrylyl-CoA + H2O ⇌ (S)-3-Hydroxyisobutyryl-CoA  (cytosol)
   Genes: dex:HWD60_13890

2. Enoyl-Coa Hydratase, 3-Hydroxyisovaleryl-Coa Forming, EC 4.2.1.17
   Dimethylacryloyl-CoA + H2O ⇌ 3-Hydroxyisovaleryl-CoA  (cytosol)
   Genes: dex:HWD60_13890

3. Unsaturated Acyl-Coa Hydratase, EC 4.2.1.17
   2-methyl-3-hydroxy-butyryl-CoA ⇌ Tiglyl-CoA + H2O  (cytosol)
   Genes: dex:HWD60_13890

4. Valine Transaminase, EC 2.6.1.42, 2.6.1.6
   2-Oxoglutarate + L-Valine ⇌ L-Glutamate + 3-Methyl-2-oxobutanoate  (cytosol)
   Genes: sif:Sinf_0744

5. Isoleucine Transaminase, EC 2.6.1.42
   L-Isoleucine + 2-Oxoglutarate ⇌ L-Glutamate + 3MOP  (cytosol)
   Genes: sif:Sinf_0744

6. BRANCHED-CHAINAMINOTRANSFERLEU-RXN, EC 2.6.1.42, 2.6.1.6, 2.6.1.67
   L-Leucine + 2-Oxoglutarate ⇌ L-Glutamate + 4MOP  (cytosol)
   Genes: sif:Sinf_0744

7. 3-methyl-2-oxobutanoate dehydrogenase, 4-Methyl-2-oxopentanoate transforming, EC 1.2.4.4
   4MOP + TPP + H+ ⇌ 3-Methyl-1-hydroxybutyl-TPP + CO2  (cytosol)
   Genes: sta:STHERM_c19760

8. 3-methyl-2-oxobutanoate dehydrogenase, 3-Methyl-2-oxopentanoate transforming, EC 1.2.4.4
   3MOP + TPP + H+ ⇌ 2-Methyl-1-hydroxybutyl-TPP + CO2  (cytosol)
   Genes: sta:STHERM_c19760

9. 3-methyl-2-oxobutanoate dehydrogenase, EC 1.2.4.4
   TPP + H+ + 3-Methyl-2-oxobutanoate ⇌ CO2 + 2-Methyl-1-hydroxypropyl-TPP  (cytosol)
   Genes: sta:STHERM_c19760

10. 3-methyl-2-oxobutanoate dehydrogenase, 2-Methyl-1-hydroxypropyl-ThPP transforming, EC 1.2.4.4
   2-Methyl-1-hydroxypropyl-TPP + Lipoamide ⇌ TPP + S-(2-Methylpropionyl)-dihydrolipoamide  (cytosol)
   Genes: sta:STHERM_c19760

Genes: sta:STHERM_c19760, dex:HWD60_13890, sif:Sinf_0744